Nucleotide salvage pathway in Streptococcus agalactiae FSL C1 494
Subsystem of AGORA2 Streptococcus agalactiae FSL C1 494, a genome-scale metabolic model of Streptococcus agalactiae FSL C1 494, version 2.01. It holds 4 reactions and 8 genes.

reaction | equation | compartment | EC | gene rule | PMID
ADPT: Adenine Phosphoribosyltransferase | Adenine + 5-Phospho-alpha-D-ribose 1-diphosphate → AMP + Diphosphate | cytosol | 2.4.2.7, 2.4.2.8 | SAG0024_RS122130 or QOR44_RS06015 | -
GUAPRT: Guanine Phosphoribosyltransferase | Guanine + 5-Phospho-alpha-D-ribose 1-diphosphate → GMP + Diphosphate | cytosol | 2.4.2.22, 2.4.2.7, 2.4.2.8 | SAG0024_RS117270 or hpt | -
HXPRT: Hypoxanthine Phosphoribosyltransferase (Hypoxanthine) | Hypoxanthine + 5-Phospho-alpha-D-ribose 1-diphosphate → IMP + Diphosphate | cytosol | 2.4.2.8 | SAG0024_RS117270 or hpt | -
UPPRT: uracil phosphoribosyltransferase | 5-Phospho-alpha-D-ribose 1-diphosphate + uracil → Diphosphate + UMP | cytosol | 2.4.2.9 | (WP_000155908.1 or SAG0024_RS117920 or upp or SAG0024_RS122540) and SAG0024_RS122540 | -